One subsystem of AGORA2 Capnocytophaga sp CM59, a genome-scale metabolic model of Capnocytophaga sp CM59, version 2.01: 11 reactions and 10 genes.

1. adenylsuccinate lyase, EC 4.3.2.2
   N6-(1,2-Dicarboxyethyl)-AMP ⇌ AMP + Fumarate  (cytosol)
   Genes: HMPREF1154_RS10725

2. adenylosuccinate lyase, EC 4.3.2.2
   (S)-2-[5-Amino-1-(5-phospho-D-ribosyl)imidazole-4-carboxamido]succinate ⇌ 5-Amino-1-(5-Phospho-D-ribosyl)imidazole-4-carboxamide + Fumarate  (cytosol)
   Genes: HMPREF1154_RS10725

3. Phosphoribosylaminoimidazolecarboxamide Formyltransferase, EC 2.1.2.3
   10-Formyltetrahydrofolate + 5-Amino-1-(5-Phospho-D-ribosyl)imidazole-4-carboxamide ⇌ 5-Formamido-1-(5-phospho-D-ribosyl)imidazole-4-carboxamide + 5,6,7,8-Tetrahydrofolate  (cytosol)
   Genes: HMPREF1154_RS07935 and HMPREF1154_RS07935

4. IMP Cyclohydrolase, EC 2.1.2.3, 3.5.4.10
   H2O + IMP ⇌ 5-Formamido-1-(5-phospho-D-ribosyl)imidazole-4-carboxamide  (cytosol)
   Genes: HMPREF1154_RS07935 and HMPREF1154_RS07935

5. Glutamine Phosphoribosyldiphosphate Amidotransferase, EC 2.4.2.14
   L-glutamine + H2O + 5-Phospho-alpha-D-ribose 1-diphosphate → L-glutamate + Diphosphate + 5-Phospho-beta-D-ribosylamine  (cytosol)
   Genes: HMPREF1154_RS02735

6. phosphoribosylglycinamide synthetase, EC 6.3.4.13
   ATP + Glycine + 5-Phospho-beta-D-ribosylamine → ADP + N1-(5-Phospho-D-ribosyl)glycinamide + H+ + phosphate  (cytosol)
   Genes: HMPREF1154_RS01215

7. phosphoribosylglycinamide formyltransferase, irreversible, EC 2.1.2.2
   10-Formyltetrahydrofolate + N1-(5-Phospho-D-ribosyl)glycinamide → N2-Formyl-N1-(5-phospho-D-ribosyl)glycinamide + H+ + 5,6,7,8-Tetrahydrofolate  (cytosol)
   Genes: HMPREF1154_RS08850

8. Phosphoribosylformylglycinamidine Synthase, EC 6.3.5.3
   ATP + N2-Formyl-N1-(5-phospho-D-ribosyl)glycinamide + L-glutamine + H2O → ADP + 2-(Formamido)-N1-(5-phospho-D-ribosyl)acetamidine + L-glutamate + H+ + phosphate  (cytosol)
   Genes: unknown gene and HMPREF1154_RS05760 and HMPREF1154_RS05760

9. phosphoribosylaminoimidazole synthase, EC 6.3.3.1
   ATP + 2-(Formamido)-N1-(5-phospho-D-ribosyl)acetamidine → ADP + 5-amino-1-(5-phospho-D-ribosyl)imidazole + 2 H+ + phosphate  (cytosol)
   Genes: HMPREF1154_RS05805

10. Phosphoribosylaminoimidazole carboxylase, EC 4.1.1.21
   5-amino-1-(5-phospho-D-ribosyl)imidazole + ATP + Bicarbonate → 5-amino-1-(5-phospho-D-ribosyl)imidazole-4-carboxylate + ADP + H+ + phosphate  (cytosol)
   Genes: HMPREF1154_RS10185 and HMPREF1154_RS09930

11. phosphoribosylaminoimidazolesuccinocarboxamide synthase, EC 6.3.2.6
   5-amino-1-(5-phospho-D-ribosyl)imidazole-4-carboxylate + L-aspartate + ATP → (S)-2-[5-Amino-1-(5-phospho-D-ribosyl)imidazole-4-carboxamido]succinate + ADP + H+ + phosphate  (cytosol)
   Genes: HMPREF1154_RS01220

Genes: HMPREF1154_RS10725, HMPREF1154_RS07935, HMPREF1154_RS10185, HMPREF1154_RS09930, HMPREF1154_RS08850, HMPREF1154_RS02735, HMPREF1154_RS01215, HMPREF1154_RS05805, HMPREF1154_RS01220, HMPREF1154_RS05760

Subsystem: Purine synthesis